Path2Models BMID000000141370: Fatty acid degradation
Organism: Roseiflexus castenholzii (strain DSM 13941 / HLO8)
26 reactions and 35 genes.
The model assigns no subsystems; reactions are grouped by the KEGG pathway of their KEGG reaction, so a group may be only a fragment of its pathway. Arrows are two-way because the pipeline did not curate directions.

1. Butanoyl-CoA:oxygen 2-oxidoreductase (MNXR54960_i), EC 1.3.3.6, 1.3.8.1, 1.3.8.7, 1.3.99.-, 1.3.99.2, 1.3.99.3
   H(+) + crotonoyl-CoA(4-) + FADH2 ⇌ H(+) + butanoyl-CoA + FAD  (intracellular)
   Genes: Rcas_1888
   KEGG R01175

2. butanoyl-CoA:acetyl-CoA C-butanoyltransferase (MNXR343_i), EC 2.3.1.155, 2.3.1.16, 2.3.1.9
   CoA + 3-oxohexanoyl-CoA ⇌ acetyl-CoA(4-) + butanoyl-CoA  (intracellular)
   Genes: Rcas_0702 or Rcas_0983 or Rcas_2480 or Rcas_3206 or Rcas_1886
   KEGG R01177

3. Hexanoyl-CoA:acetyl-CoA C-acyltransferase (MNXR344_i), EC 2.3.1.155, 2.3.1.16, 2.3.1.9
   CoA + 3-oxooctanoyl-CoA ⇌ acetyl-CoA(4-) + hexanoyl-CoA  (intracellular)
   Genes: Rcas_1886
   KEGG R04747

4. Octanoyl-CoA:acetyl-CoA C-acyltransferase (MNXR345_i), EC 2.3.1.155, 2.3.1.16, 2.3.1.9
   CoA + 3-oxodecanoyl-CoA ⇌ acetyl-CoA(4-) + octanoyl-CoA(4-)  (intracellular)
   Genes: Rcas_1886
   KEGG R03778

5. Decanoyl-CoA:acetyl-CoA C-acyltransferase (MNXR346_i), EC 2.3.1.155, 2.3.1.16, 2.3.1.9
   CoA + 3-oxolauroyl-CoA ⇌ acetyl-CoA(4-) + decanoyl-CoA  (intracellular)
   Genes: Rcas_1886
   KEGG R04742

6. Lauroyl-CoA:acetyl-CoA C-acyltransferase (MNXR347_i), EC 2.3.1.155, 2.3.1.16, 2.3.1.9
   CoA + 3-oxotetradecanoyl-CoA ⇌ acetyl-CoA(4-) + lauroyl-CoA(4-)  (intracellular)
   Genes: Rcas_1886
   KEGG R03858

7. myristoyl-CoA:acetylCoA C-myristoyltransferase (MNXR348_i), EC 2.3.1.155, 2.3.1.16, 2.3.1.9
   CoA + 3-oxopalmitoyl-CoA(4-) ⇌ acetyl-CoA(4-) + myristoyl-CoA(4-)  (intracellular)
   Genes: Rcas_1886
   KEGG R03991

8. Acetyl-CoA:acetyl-CoA C-acetyltransferase (MNXR341_i), EC 2.3.1.16, 2.3.1.9
   CoA + acetoacetyl-CoA(4-) ⇌ 2 acetyl-CoA(4-)  (intracellular)
   Genes: Rcas_0702 or Rcas_0983 or Rcas_2480 or Rcas_3206
   KEGG R00238

9. Tetradecanoyl-CoA:(acceptor) 2,3-oxidoreductase (MNXR54965_i), EC 1.3.3.6, 1.3.8.7, 1.3.8.8, 1.3.8.9, 1.3.99.-, 1.3.99.13, 1.3.99.3
   H(+) + myristoyl-CoA(4-) + FAD ⇌ H(+) + FADH2 + trans-tetradec-2-enoyl-CoA  (intracellular)
   Genes: Rcas_1888 or Rcas_2461
   KEGG R03990

10. Lauroyl-CoA:(acceptor) 2,3-oxidoreductase (MNXR54964_i), EC 1.3.3.6, 1.3.8.7, 1.3.8.8, 1.3.99.-, 1.3.99.13, 1.3.99.3
   H(+) + lauroyl-CoA(4-) + FAD ⇌ H(+) + FADH2 + trans-dodec-2-enoyl-CoA(4-)  (intracellular)
   Genes: Rcas_1888 or Rcas_2461
   KEGG R03857

11. Decanoyl-CoA:(acceptor) 2,3-oxidoreductase (MNXR54963_i), EC 1.3.3.6, 1.3.8.7, 1.3.8.8, 1.3.99.-, 1.3.99.13, 1.3.99.3
   H(+) + FADH2 + trans-dec-2-enoyl-CoA ⇌ H(+) + decanoyl-CoA + FAD  (intracellular)
   Genes: Rcas_1888 or Rcas_2461
   KEGG R04754

12. Octanoyl-CoA:oxygen 2-oxidoreductase (MNXR54962_i), EC 1.3.3.6, 1.3.8.7, 1.3.8.8, 1.3.99.-, 1.3.99.13, 1.3.99.3
   H(+) + octanoyl-CoA(4-) + FAD ⇌ H(+) + FADH2 + trans-oct-2-enoyl-CoA  (intracellular)
   Genes: Rcas_1888 or Rcas_2461
   KEGG R03777

13. Hexanoyl-CoA:(acceptor) 2,3-oxidoreductase (MNXR54961_i), EC 1.3.3.6, 1.3.8.1, 1.3.8.7, 1.3.8.8, 1.3.99.-, 1.3.99.13, 1.3.99.2, 1.3.99.3
   H(+) + FADH2 + trans-hex-2-enoyl-CoA ⇌ H(+) + hexanoyl-CoA + FAD  (intracellular)
   Genes: Rcas_1888 or Rcas_2461
   KEGG R04751

14. Palmitoyl-CoA:oxygen 2-oxidoreductase (MNXR54966_i), EC 1.3.3.6, 1.3.8.7, 1.3.8.8, 1.3.8.9, 1.3.99.-, 1.3.99.13, 1.3.99.3
   H(+) + palmitoyl-CoA + FAD ⇌ H(+) + FADH2 + (E)-hexadec-2-enoyl-CoA  (intracellular)
   Genes: Rcas_1888 or Rcas_2461
   KEGG R01279

15. Palmitate:CoA ligase (AMP-forming) (MNXR2003_i), EC 6.2.1.12, 6.2.1.3
   diphosphate(3-) + AMP + palmitoyl-CoA ⇌ palmitate + CoA + ATP  (intracellular)
   Genes: Rcas_0545 or Rcas_1775 or Rcas_1784 or Rcas_3335
   KEGG R01280

16. (S)-3-Hydroxybutanoyl-CoA hydro-lyase (MNXR1863_i), EC 4.2.1.-, 4.2.1.116, 4.2.1.17, 4.2.1.55
   H2O + crotonoyl-CoA(4-) ⇌ (S)-3-hydroxybutanoyl-CoA(4-)  (intracellular)
   Genes: Rcas_3163 or MetaCyc_GH89_924_MONOMER or MetaCyc_GH89_987_MONOMER or MetaCyc_GH89_3205_MONOMER
   KEGG R03026

17. (S)-3-Hydroxybutanoyl-CoA:NAD+ oxidoreductase (MNXR2899_i), EC 1.1.1.157, 1.1.1.211, 1.1.1.35
   H(+) + NADH(2-) + acetoacetyl-CoA(4-) ⇌ (S)-3-hydroxybutanoyl-CoA(4-) + NAD(+)  (intracellular)
   Genes: Rcas_1887
   KEGG R01975

18. (S)-hydroxyhexanoyl-CoA:NAD+ oxidoreductase (MNXR2901_i), EC 1.1.1.211, 1.1.1.35
   H(+) + NADH(2-) + 3-oxohexanoyl-CoA ⇌ (S)-3-hydroxyhexanoyl-CoA + NAD(+)  (intracellular)
   Genes: Rcas_1887
   KEGG R04748

19. (S)-hydroxyoctanoyl-CoA:NAD+ oxidoreductase (MNXR2902_i), EC 1.1.1.211, 1.1.1.35
   H(+) + NADH(2-) + 3-oxooctanoyl-CoA ⇌ (S)-3-hydroxyoctanoyl-CoA + NAD(+)  (intracellular)
   Genes: Rcas_1887
   KEGG R04745

20. (S)-hydroxydecanoyl-CoA:NAD+ oxidoreductase (MNXR2903_i), EC 1.1.1.211, 1.1.1.35
   H(+) + NADH(2-) + 3-oxodecanoyl-CoA ⇌ (S)-3-hydroxydecanoyl-CoA + NAD(+)  (intracellular)
   Genes: Rcas_1887
   KEGG R04743

21. (S)-Hydroxydecanoyl-CoA hydro-lyase (MNXR1868_i), EC 4.2.1.17, 4.2.1.74
   H2O + trans-dec-2-enoyl-CoA ⇌ (S)-3-hydroxydecanoyl-CoA  (intracellular)
   Genes: MetaCyc_GH89_924_MONOMER or MetaCyc_GH89_987_MONOMER or MetaCyc_GH89_3205_MONOMER
   KEGG R04744

22. (S)-3-hydroxydodecanoyl-CoA:NAD+ oxidoreductase (MNXR2904_i), EC 1.1.1.211, 1.1.1.35
   H(+) + NADH(2-) + 3-oxolauroyl-CoA ⇌ (S)-3-hydroxylauroyl-CoA + NAD(+)  (intracellular)
   Genes: Rcas_1887
   KEGG R04741

23. primary_alcohol:NAD+ oxidoreductase (MNXR5765_i), EC 1.1.1.1, 1.1.1.71
   H(+) + NADH(2-) + aldehyde ⇌ NAD(+) + a primary alcohol  (intracellular)
   Genes: Rcas_3224 or Rcas_4434 or MetaCyc_GH89_817_MONOMER or MetaCyc_GH89_2099_MONOMER or MetaCyc_GH89_2237_MONOMER or MetaCyc_GH89_2617_MONOMER or MetaCyc_GH89_3175_MONOMER or MetaCyc_GH89_3266_MONOMER or MetaCyc_GH89_3793_MONOMER or MetaCyc_GH89_4491_MONOMER
   KEGG R00623, R07326

24. (S)-3-Hydroxytetradecanoyl-CoA:NAD+ oxidoreductase (MNXR2905_i), EC 1.1.1.211, 1.1.1.35
   H(+) + NADH(2-) + 3-oxotetradecanoyl-CoA ⇌ (S)-3-hydroxytetradecanoyl-CoA + NAD(+)  (intracellular)
   Genes: Rcas_1887
   KEGG R04739

25. Aldehyde:NAD+ oxidoreductase (MNXR5569_i), EC 1.2.1.3, 1.2.1.5
   H2O + aldehyde + NAD(+) ⇌ 2 H(+) + NADH(2-) + fatty acid anion  (intracellular)
   Genes: Rcas_0272 or Rcas_1222 or MetaCyc_GH89_42_MONOMER or MetaCyc_GH89_618_MONOMER or MetaCyc_GH89_1233_MONOMER or MetaCyc_GH89_2431_MONOMER or MetaCyc_GH89_2966_MONOMER or MetaCyc_GH89_3547_MONOMER or MetaCyc_GH89_278_MONOMER
   KEGG R00538, R00631

26. (S)-3-Hydroxyhexadecanoyl-CoA:NAD+ oxidoreductase (MNXR2906_i), EC 1.1.1.211, 1.1.1.35
   H(+) + NADH(2-) + 3-oxopalmitoyl-CoA(4-) ⇌ NAD(+) + (S)-3-hydroxypalmitoyl-CoA  (intracellular)
   Genes: Rcas_1887
   KEGG R04737